Pathway: Fatty acid biosynthesis - Alteromonas mediterranea MED64
KEGG pathway amag00061
Organism: Alteromonas mediterranea MED64 (Prokaryotes > Bacteria > other Gammaproteobacteria > Alteromonas)
Projected from a reference pathway through KEGG orthologs, so not all of it need apply to this organism.
Class: Metabolism > Lipid metabolism

## Fatty acid biosynthesis, elongation (module M00083, complete in this genome)
(1) Acetyl-[acyl-carrier protein] + Malonyl-[acyl-carrier protein] => Acetoacetyl-[acp]. Acetyl-[acyl-carrier protein] + Malonyl-[acyl-carrier protein] <=> Acetoacetyl-[acp] + CO2 + Acyl-carrier protein (R04355, EC 2.3.1.179, 2.3.1.41). Catalysed by 3-oxoacyl-[acyl-carrier-protein] synthase I: I533_11940; 3-oxoacyl-[acyl-carrier-protein] synthase II: I533_08335.
(2) Acetoacetyl-[acp] <=> (3R)-3-Hydroxybutanoyl-[acyl-carrier protein]. (3R)-3-Hydroxybutanoyl-[acyl-carrier protein] + NADP+ <=> Acetoacetyl-[acp] + NADPH + H+ (R04533, EC 1.1.1.100). Catalysed by 3-oxoacyl-[acyl-carrier protein] reductase: I533_04885, I533_08325.
(3) (3R)-3-Hydroxybutanoyl-[acyl-carrier protein] <=> But-2-enoyl-[acyl-carrier protein]. (3R)-3-Hydroxybutanoyl-[acyl-carrier protein] <=> But-2-enoyl-[acyl-carrier protein] + H2O (R04428, EC 4.2.1.59). Catalysed by 3-hydroxyacyl-[acyl-carrier protein] dehydratase / trans-2-decenoyl-[acyl-carrier protein] isomerase: I533_10005; 3-hydroxyacyl-[acyl-carrier-protein] dehydratase: fabZ (I533_04610).
(4) But-2-enoyl-[acyl-carrier protein] <=> Butyryl-[acp]. Butyryl-[acp] + NAD+ <=> But-2-enoyl-[acyl-carrier protein] + NADH + H+ (R04429, EC 1.3.1.9). Catalysed by enoyl-[acyl-carrier protein] reductase / trans-2-enoyl-CoA reductase (NAD+): I533_16250.
(5) Butyryl-[acp] + Malonyl-[acyl-carrier protein] => 3-Oxohexanoyl-[acp]. Butyryl-[acp] + Malonyl-[acyl-carrier protein] <=> 3-Oxohexanoyl-[acp] + CO2 + Acyl-carrier protein (R04952, EC 2.3.1.179, 2.3.1.41). Catalysed by 3-oxoacyl-[acyl-carrier-protein] synthase I: I533_11940; 3-oxoacyl-[acyl-carrier-protein] synthase II: I533_08335.
(6) 3-Oxohexanoyl-[acp] <=> (3R)-3-Hydroxyhexanoyl-[acyl-carrier protein]. (3R)-3-Hydroxyhexanoyl-[acyl-carrier protein] + NADP+ <=> 3-Oxohexanoyl-[acp] + NADPH + H+ (R04953, EC 1.1.1.100). Catalysed by 3-oxoacyl-[acyl-carrier protein] reductase: I533_04885, I533_08325.
(7) (3R)-3-Hydroxyhexanoyl-[acyl-carrier protein] <=> trans-Hex-2-enoyl-[acp]. (3R)-3-Hydroxyhexanoyl-[acyl-carrier protein] <=> trans-Hex-2-enoyl-[acp] + H2O (R04954, EC 4.2.1.59). Catalysed by 3-hydroxyacyl-[acyl-carrier protein] dehydratase / trans-2-decenoyl-[acyl-carrier protein] isomerase: I533_10005; 3-hydroxyacyl-[acyl-carrier-protein] dehydratase: fabZ.
(8) trans-Hex-2-enoyl-[acp] <=> Hexanoyl-[acp]. Hexanoyl-[acp] + NAD+ <=> trans-Hex-2-enoyl-[acp] + NADH + H+ (R04955, EC 1.3.1.9). Catalysed by enoyl-[acyl-carrier protein] reductase / trans-2-enoyl-CoA reductase (NAD+): I533_16250.
(9) Hexanoyl-[acp] + Malonyl-[acyl-carrier protein] => 3-Oxooctanoyl-[acp]. Hexanoyl-[acp] + Malonyl-[acyl-carrier protein] <=> 3-Oxooctanoyl-[acp] + CO2 + Acyl-carrier protein (R04957, EC 2.3.1.179, 2.3.1.41). Catalysed by 3-oxoacyl-[acyl-carrier-protein] synthase I: I533_11940; 3-oxoacyl-[acyl-carrier-protein] synthase II: I533_08335.
(10) 3-Oxooctanoyl-[acp] <=> (3R)-3-Hydroxyoctanoyl-[acyl-carrier protein]. (3R)-3-Hydroxyoctanoyl-[acyl-carrier protein] + NADP+ <=> 3-Oxooctanoyl-[acp] + NADPH + H+ (R04536, EC 1.1.1.100). Catalysed by 3-oxoacyl-[acyl-carrier protein] reductase: I533_04885, I533_08325.
(11) (3R)-3-Hydroxyoctanoyl-[acyl-carrier protein] <=> trans-Oct-2-enoyl-[acp]. (3R)-3-Hydroxyoctanoyl-[acyl-carrier protein] <=> trans-Oct-2-enoyl-[acp] + H2O (R04537, EC 4.2.1.59). Catalysed by 3-hydroxyacyl-[acyl-carrier protein] dehydratase / trans-2-decenoyl-[acyl-carrier protein] isomerase: I533_10005; 3-hydroxyacyl-[acyl-carrier-protein] dehydratase: fabZ.
(12) trans-Oct-2-enoyl-[acp] <=> Octanoyl-[acp]. Octanoyl-[acp] + NAD+ <=> trans-Oct-2-enoyl-[acp] + NADH + H+ (R04958, EC 1.3.1.9). Catalysed by enoyl-[acyl-carrier protein] reductase / trans-2-enoyl-CoA reductase (NAD+): I533_16250.
(13) Octanoyl-[acp] + Malonyl-[acyl-carrier protein] => 3-Oxodecanoyl-[acp]. Octanoyl-[acp] + Malonyl-[acyl-carrier protein] <=> 3-Oxodecanoyl-[acp] + CO2 + Acyl-carrier protein (R04960, EC 2.3.1.179, 2.3.1.41). Catalysed by 3-oxoacyl-[acyl-carrier-protein] synthase I: I533_11940; 3-oxoacyl-[acyl-carrier-protein] synthase II: I533_08335.
(14) 3-Oxodecanoyl-[acp] <=> (3R)-3-Hydroxydecanoyl-[acyl-carrier protein]. (3R)-3-Hydroxydecanoyl-[acyl-carrier protein] + NADP+ <=> 3-Oxodecanoyl-[acp] + NADPH (R04534, EC 1.1.1.100). Catalysed by 3-oxoacyl-[acyl-carrier protein] reductase: I533_04885, I533_08325.
(15) (3R)-3-Hydroxydecanoyl-[acyl-carrier protein] <=> trans-Dec-2-enoyl-[acp]. (3R)-3-Hydroxydecanoyl-[acyl-carrier protein] <=> trans-Dec-2-enoyl-[acp] + H2O (R04535, EC 4.2.1.59). Catalysed by 3-hydroxyacyl-[acyl-carrier protein] dehydratase / trans-2-decenoyl-[acyl-carrier protein] isomerase: I533_10005; 3-hydroxyacyl-[acyl-carrier-protein] dehydratase: fabZ.
(16) trans-Dec-2-enoyl-[acp] <=> Decanoyl-[acp]. Decanoyl-[acp] + NAD+ <=> trans-Dec-2-enoyl-[acp] + NADH + H+ (R04961, EC 1.3.1.9). Catalysed by enoyl-[acyl-carrier protein] reductase / trans-2-enoyl-CoA reductase (NAD+): I533_16250.
(17) Decanoyl-[acp] + Malonyl-[acyl-carrier protein] => 3-Oxododecanoyl-[acp]. Decanoyl-[acp] + Malonyl-[acyl-carrier protein] <=> 3-Oxododecanoyl-[acp] + CO2 + Acyl-carrier protein (R04963, EC 2.3.1.179, 2.3.1.41). Catalysed by 3-oxoacyl-[acyl-carrier-protein] synthase I: I533_11940; 3-oxoacyl-[acyl-carrier-protein] synthase II: I533_08335.
(18) 3-Oxododecanoyl-[acp] <=> (3R)-3-Hydroxydodecanoyl-[acyl-carrier protein]. (3R)-3-Hydroxydodecanoyl-[acyl-carrier protein] + NADP+ <=> 3-Oxododecanoyl-[acp] + NADPH + H+ (R04964, EC 1.1.1.100). Catalysed by 3-oxoacyl-[acyl-carrier protein] reductase: I533_04885, I533_08325.
(19) (3R)-3-Hydroxydodecanoyl-[acyl-carrier protein] <=> trans-Dodec-2-enoyl-[acp]. (3R)-3-Hydroxydodecanoyl-[acyl-carrier protein] <=> trans-Dodec-2-enoyl-[acp] + H2O (R04965, EC 4.2.1.59). Catalysed by 3-hydroxyacyl-[acyl-carrier protein] dehydratase / trans-2-decenoyl-[acyl-carrier protein] isomerase: I533_10005; 3-hydroxyacyl-[acyl-carrier-protein] dehydratase: fabZ.
(20) trans-Dodec-2-enoyl-[acp] <=> Dodecanoyl-[acyl-carrier protein]. Dodecanoyl-[acyl-carrier protein] + NAD+ <=> trans-Dodec-2-enoyl-[acp] + NADH + H+ (R04724, EC 1.3.1.9). Catalysed by enoyl-[acyl-carrier protein] reductase / trans-2-enoyl-CoA reductase (NAD+): I533_16250.
(21) Dodecanoyl-[acyl-carrier protein] + Malonyl-[acyl-carrier protein] => 3-Oxotetradecanoyl-[acp]. Dodecanoyl-[acyl-carrier protein] + Malonyl-[acyl-carrier protein] <=> 3-Oxotetradecanoyl-[acp] + CO2 + Acyl-carrier protein (R04726, EC 2.3.1.179, 2.3.1.41). Catalysed by 3-oxoacyl-[acyl-carrier-protein] synthase I: I533_11940; 3-oxoacyl-[acyl-carrier-protein] synthase II: I533_08335.
(22) 3-Oxotetradecanoyl-[acp] <=> (3R)-3-Hydroxytetradecanoyl-[acyl-carrier protein]. (3R)-3-Hydroxytetradecanoyl-[acyl-carrier protein] + NADP+ <=> 3-Oxotetradecanoyl-[acp] + NADPH + H+ (R04566, EC 1.1.1.100). Catalysed by 3-oxoacyl-[acyl-carrier protein] reductase: I533_04885, I533_08325.
(23) (3R)-3-Hydroxytetradecanoyl-[acyl-carrier protein] <=> trans-Tetradec-2-enoyl-[acp]. (3R)-3-Hydroxytetradecanoyl-[acyl-carrier protein] <=> trans-Tetradec-2-enoyl-[acp] + H2O (R04568, EC 4.2.1.59). Catalysed by 3-hydroxyacyl-[acyl-carrier protein] dehydratase / trans-2-decenoyl-[acyl-carrier protein] isomerase: I533_10005; 3-hydroxyacyl-[acyl-carrier-protein] dehydratase: fabZ.
(24) trans-Tetradec-2-enoyl-[acp] <=> Tetradecanoyl-[acp]. Tetradecanoyl-[acp] + NAD+ <=> trans-Tetradec-2-enoyl-[acp] + NADH + H+ (R04966, EC 1.3.1.9). Catalysed by enoyl-[acyl-carrier protein] reductase / trans-2-enoyl-CoA reductase (NAD+): I533_16250.
(25) Tetradecanoyl-[acp] + Malonyl-[acyl-carrier protein] => 3-Oxohexadecanoyl-[acp]. Tetradecanoyl-[acp] + Malonyl-[acyl-carrier protein] <=> 3-Oxohexadecanoyl-[acp] + CO2 + Acyl-carrier protein (R04968, EC 2.3.1.179, 2.3.1.41). Catalysed by 3-oxoacyl-[acyl-carrier-protein] synthase I: I533_11940; 3-oxoacyl-[acyl-carrier-protein] synthase II: I533_08335.
(26) 3-Oxohexadecanoyl-[acp] <=> (3R)-3-Hydroxypalmitoyl-[acyl-carrier protein]. (3R)-3-Hydroxypalmitoyl-[acyl-carrier protein] + NADP+ <=> 3-Oxohexadecanoyl-[acp] + NADPH + H+ (R04543, EC 1.1.1.100). Catalysed by 3-oxoacyl-[acyl-carrier protein] reductase: I533_04885, I533_08325.
(27) (3R)-3-Hydroxypalmitoyl-[acyl-carrier protein] <=> trans-Hexadec-2-enoyl-[acp]. (3R)-3-Hydroxypalmitoyl-[acyl-carrier protein] <=> trans-Hexadec-2-enoyl-[acp] + H2O (R04544, EC 4.2.1.59). Catalysed by 3-hydroxyacyl-[acyl-carrier protein] dehydratase / trans-2-decenoyl-[acyl-carrier protein] isomerase: I533_10005; 3-hydroxyacyl-[acyl-carrier-protein] dehydratase: fabZ.
(28) trans-Hexadec-2-enoyl-[acp] <=> Hexadecanoyl-[acp]. Hexadecanoyl-[acp] + NAD+ <=> trans-Hexadec-2-enoyl-[acp] + NADH + H+ (R04969, EC 1.3.1.9). Catalysed by enoyl-[acyl-carrier protein] reductase / trans-2-enoyl-CoA reductase (NAD+): I533_16250.

## Fatty acid biosynthesis, initiation (module M00082, complete in this genome)
(1) Acetyl-CoA <=> Malonyl-CoA. ATP + Acetyl-CoA + HCO3- <=> ADP + Orthophosphate + Malonyl-CoA (R00742, EC 6.4.1.2). Catalysed by acetyl-CoA carboxylase, biotin carboxylase subunit: I533_18415; acetyl-CoA carboxylase carboxyl transferase subunit alpha: I533_04635; acetyl-CoA carboxylase carboxyl transferase subunit beta: I533_11890; acetyl-CoA carboxylase biotin carboxyl carrier protein: I533_18410.
(2) Malonyl-CoA => Malonyl-[acyl-carrier protein]. Malonyl-CoA + Acyl-carrier protein <=> CoA + Malonyl-[acyl-carrier protein] (R01626, EC 2.3.1.39). Catalysed by [acyl-carrier-protein] S-malonyltransferase: I533_08320.
(3) From the substrate of step 1: Acetyl-CoA => Acetyl-[acyl-carrier protein]. Reaction R01624. No gene is listed for this step.
(4) Acetyl-[acyl-carrier protein] + Malonyl-[acyl-carrier protein] => Acetoacetyl-[acp]. Reaction R04355 (I533_11940, I533_08335), as in step 1 of module M00083.
  Alternative to steps 3-4: Acetyl-CoA + Malonyl-[acyl-carrier protein] => Acetoacetyl-[acp]. Acetyl-CoA + Malonyl-[acyl-carrier protein] <=> Acetoacetyl-[acp] + CoA + CO2 (R10707, EC 2.3.1.180). Catalysed by 3-oxoacyl-[acyl-carrier-protein] synthase III: I533_08315.

## Further reactions
  Hexadecanoic acid => Palmitoyl-CoA. ATP + Hexadecanoic acid + CoA <=> AMP + Palmitoyl-CoA + Diphosphate (R01280, EC 6.2.1.3). Catalysed by long-chain-fatty-acid---CoA ligase: I533_11280, I533_12195.
  Acyl-[acyl-carrier protein] + Malonyl-[acyl-carrier protein] => 3-Oxoacyl-[acyl-carrier protein]. Acyl-[acyl-carrier protein] + Malonyl-[acyl-carrier protein] <=> 3-Oxoacyl-[acyl-carrier protein] + CO2 + Acyl-carrier protein (R02768, EC 2.3.1.179, 2.3.1.41). Catalysed by 3-oxoacyl-[acyl-carrier-protein] synthase I: I533_11940; 3-oxoacyl-[acyl-carrier-protein] synthase II: I533_08335.
  3-Oxoacyl-[acyl-carrier protein] <=> (3R)-3-Hydroxyacyl-[acyl-carrier protein]. (3R)-3-Hydroxyacyl-[acyl-carrier protein] + NADP+ <=> 3-Oxoacyl-[acyl-carrier protein] + NADPH + H+ (R02767, EC 1.1.1.100). Catalysed by 3-oxoacyl-[acyl-carrier protein] reductase: I533_04885, I533_08325.
  (3R)-3-Hydroxyacyl-[acyl-carrier protein] <=> trans-2,3-Dehydroacyl-[acyl-carrier protein]. (3R)-3-Hydroxyacyl-[acyl-carrier protein] <=> trans-2,3-Dehydroacyl-[acyl-carrier protein] + H2O (R10208, EC 4.2.1.59). Catalysed by 3-hydroxyacyl-[acyl-carrier protein] dehydratase / trans-2-decenoyl-[acyl-carrier protein] isomerase: I533_10005; 3-hydroxyacyl-[acyl-carrier-protein] dehydratase: fabZ.
  trans-2,3-Dehydroacyl-[acyl-carrier protein] <=> Acyl-[acyl-carrier protein]. Acyl-[acyl-carrier protein] + NAD+ <=> trans-2,3-Dehydroacyl-[acyl-carrier protein] + NADH + H+ (R01403, EC 1.3.1.9). Catalysed by enoyl-[acyl-carrier protein] reductase / trans-2-enoyl-CoA reductase (NAD+): I533_16250.
  Hexadecanoyl-[acp] + Malonyl-[acyl-carrier protein] => 3-Oxostearoyl-[acp]. Hexadecanoyl-[acp] + Malonyl-[acyl-carrier protein] <=> 3-Oxostearoyl-[acp] + Acyl-carrier protein + CO2 (R07762, EC 2.3.1.179, 2.3.1.41). Catalysed by 3-oxoacyl-[acyl-carrier-protein] synthase I: I533_11940; 3-oxoacyl-[acyl-carrier-protein] synthase II: I533_08335.
  3-Oxostearoyl-[acp] <=> (3R)-3-Hydroxyoctadecanoyl-[acyl-carrier protein]. 3-Oxostearoyl-[acp] + NADPH + H+ <=> (3R)-3-Hydroxyoctadecanoyl-[acyl-carrier protein] + NADP+ (R07763, EC 1.1.1.100). Catalysed by 3-oxoacyl-[acyl-carrier protein] reductase: I533_04885, I533_08325.
  (3R)-3-Hydroxyoctadecanoyl-[acyl-carrier protein] <=> (2E)-Octadecenoyl-[acp]. (3R)-3-Hydroxyoctadecanoyl-[acyl-carrier protein] <=> (2E)-Octadecenoyl-[acp] + H2O (R07764, EC 2.3.1.-, 4.2.1.-). Catalysed by 3-hydroxyacyl-[acyl-carrier-protein] dehydratase: fabZ.
  trans-Dec-2-enoyl-[acp] <=> cis-Dec-3-enoyl-[acp] (R07639, EC 5.3.3.14). Catalysed by 3-hydroxyacyl-[acyl-carrier protein] dehydratase / trans-2-decenoyl-[acyl-carrier protein] isomerase: I533_10005.
  Long-chain fatty acid => Long-chain acyl-CoA. ATP + Long-chain fatty acid + CoA <=> AMP + Diphosphate + Long-chain acyl-CoA (R00390, EC 6.2.1.3). Catalysed by long-chain-fatty-acid---CoA ligase: I533_11280, I533_12195.

## Other genes on the map
  acpP (I533_08330): acyl carrier protein [K02078]

## Modules complete in this genome
  beta-Oxidation, acyl-CoA synthesis (M00086)
  Fatty acid biosynthesis, initiation (M00082)
  Fatty acid biosynthesis, elongation (M00083)
